Pathway: Fluorobenzoate degradation - Burkholderia pseudomallei MSHR511
KEGG pathway bpsm00364
Organism: Burkholderia pseudomallei MSHR511 (Prokaryotes > Bacteria > Betaproteobacteria > Burkholderia)
Projected from a reference pathway through KEGG orthologs, so not all of it need apply to this organism.
Class: Metabolism > Xenobiotics biodegradation and metabolism

Reactions
- 2-Fluorobenzoate => 2-Fluorocyclohexadiene-cis,cis-1,2-diol-1-carboxylate. 2-Fluorobenzoate + NADH + H+ + Oxygen <=> 2-Fluorocyclohexadiene-cis,cis-1,2-diol-1-carboxylate + NAD+ (R08100, EC 1.14.12.10). Catalysed by benzoate/toluate 1,2-dioxygenase subunit alpha: benA (BBQ_4227); benzoate/toluate 1,2-dioxygenase subunit beta: benB (BBQ_4226); benzoate/toluate 1,2-dioxygenase reductase component: benC (BBQ_4225).
- 2-Fluorobenzoate => 6-Fluorocyclohexadiene-cis,cis-1,2-diol-1-carboxylate. 2-Fluorobenzoate + NADH + H+ + Oxygen <=> 6-Fluorocyclohexadiene-cis,cis-1,2-diol-1-carboxylate + NAD+ (R08101, EC 1.14.12.10). Catalysed by benzoate/toluate 1,2-dioxygenase subunit alpha: benA; benzoate/toluate 1,2-dioxygenase subunit beta: benB; benzoate/toluate 1,2-dioxygenase reductase component: benC.
- 3-Fluorocatechol => 2-Fluoro-cis,cis-muconate. 3-Fluorocatechol + Oxygen <=> 2-Fluoro-cis,cis-muconate (R08114, EC 1.13.11.1). Catalysed by catechol 1,2-dioxygenase: catA (BBQ_4239).
- 5-Fluoromuconolactone => 2-Maleylacetate. 5-Fluoromuconolactone + H2O <=> 2-Maleylacetate + Hydrofluoric acid (R08120, EC 3.1.1.45). Catalysed by carboxymethylenebutenolidase: BBQ_8, BBQ_4369.
- 4-Fluorocatechol => 3-Fluoro-cis,cis-muconate. 4-Fluorocatechol + Oxygen <=> 3-Fluoro-cis,cis-muconate (R08115, EC 1.13.11.1). Catalysed by catechol 1,2-dioxygenase: catA.
- 3-Fluoro-cis,cis-muconate <=> 4-Fluoromuconolactone (R08116, EC 5.5.1.1). Catalysed by muconate cycloisomerase: BBQ_4240.
- 4-Fluoromuconolactone => 2-Maleylacetate. 4-Fluoromuconolactone + H2O <=> 2-Maleylacetate + Hydrofluoric acid (R08121, EC 3.1.1.45). Catalysed by carboxymethylenebutenolidase: BBQ_8, BBQ_4369.
- 3-Fluorobenzoate => 3-Fluorocyclohexadiene-cis,cis-1,2-diol-1-carboxylate. 3-Fluorobenzoate + NADH + Oxygen + H+ <=> 3-Fluorocyclohexadiene-cis,cis-1,2-diol-1-carboxylate + NAD+ (R08108, EC 1.14.12.10). Catalysed by benzoate/toluate 1,2-dioxygenase subunit alpha: benA; benzoate/toluate 1,2-dioxygenase subunit beta: benB; benzoate/toluate 1,2-dioxygenase reductase component: benC.
- 3-Fluorocyclohexadiene-cis,cis-1,2-diol-1-carboxylate => 3-Fluorocatechol. 3-Fluorocyclohexadiene-cis,cis-1,2-diol-1-carboxylate + NAD+ <=> 3-Fluorocatechol + NADH + CO2 + H+ (R08111, EC 1.3.1.25). Catalysed by dihydroxycyclohexadiene carboxylate dehydrogenase: BBQ_4224.
- 3-Fluorobenzoate => 5-Fluorocyclohexadiene-cis,cis-1,2-diol-1-carboxylate. 3-Fluorobenzoate + NADH + H+ + Oxygen <=> 5-Fluorocyclohexadiene-cis,cis-1,2-diol-1-carboxylate + NAD+ (R08109, EC 1.14.12.10). Catalysed by benzoate/toluate 1,2-dioxygenase subunit alpha: benA; benzoate/toluate 1,2-dioxygenase subunit beta: benB; benzoate/toluate 1,2-dioxygenase reductase component: benC.
- 5-Fluorocyclohexadiene-cis,cis-1,2-diol-1-carboxylate => 4-Fluorocatechol. 5-Fluorocyclohexadiene-cis,cis-1,2-diol-1-carboxylate + NAD+ <=> 4-Fluorocatechol + NADH + CO2 + H+ (R08112, EC 1.3.1.25). Catalysed by dihydroxycyclohexadiene carboxylate dehydrogenase: BBQ_4224.
- 4-Fluorobenzoate => 4-Fluorocyclohexadiene-cis,cis-1,2-diol-1-carboxylate. 4-Fluorobenzoate + NADH + H+ + Oxygen <=> 4-Fluorocyclohexadiene-cis,cis-1,2-diol-1-carboxylate + NAD+ (R08110, EC 1.14.12.10). Catalysed by benzoate/toluate 1,2-dioxygenase subunit alpha: benA; benzoate/toluate 1,2-dioxygenase subunit beta: benB; benzoate/toluate 1,2-dioxygenase reductase component: benC.
- 4-Fluorocyclohexadiene-cis,cis-1,2-diol-1-carboxylate => 4-Fluorocatechol. 4-Fluorocyclohexadiene-cis,cis-1,2-diol-1-carboxylate + NAD+ <=> 4-Fluorocatechol + NADH + CO2 + H+ (R08113, EC 1.3.1.25). Catalysed by dihydroxycyclohexadiene carboxylate dehydrogenase: BBQ_4224.
